# Metabolic pathways - Staphylococcus hominis (part 3 of 6)
KEGG pathway shom01100
Organism: Staphylococcus hominis (Prokaryotes > Bacteria > Bacilli > Staphylococcus)
Derived from the reference map by orthology, which does not show that the pathway is active here.

Proline metabolism (module M00972, complete in this genome):
(3) (S)-1-Pyrroline-5-carboxylate <=> L-Proline. L-Proline + NAD+ <=> (S)-1-Pyrroline-5-carboxylate + NADH + H+ (R01248, EC 1.5.1.2). Catalysed by pyrroline-5-carboxylate reductase: proC (EGX58_10465). Alternatively: L-Proline + NADP+ <=> (S)-1-Pyrroline-5-carboxylate + NADPH + H+ (R01251, EC 1.5.1.2). Catalysed by pyrroline-5-carboxylate reductase: proC.
(4) L-Proline <=> (S)-1-Pyrroline-5-carboxylate. L-Proline + Quinone <=> (S)-1-Pyrroline-5-carboxylate + Hydroquinone (R01253, EC 1.5.5.2). Catalysed by proline dehydrogenase: EGX58_09280.

Thiamine salvage pathway, HMP/HET => TMP (module M00899, complete in this genome):
(1) 5-(2-Hydroxyethyl)-4-methylthiazole <=> 4-Methyl-5-(2-phosphooxyethyl)thiazole. ATP + 5-(2-Hydroxyethyl)-4-methylthiazole <=> ADP + 4-Methyl-5-(2-phosphooxyethyl)thiazole (R04448, EC 2.7.1.50). Catalysed by hydroxyethylthiazole kinase: EGX58_08160.
(2) New starting compound: 4-Amino-5-hydroxymethyl-2-methylpyrimidine <=> 4-Amino-2-methyl-5-(phosphooxymethyl)pyrimidine. ATP + 4-Amino-5-hydroxymethyl-2-methylpyrimidine <=> ADP + 4-Amino-2-methyl-5-(phosphooxymethyl)pyrimidine (R03471, EC 2.7.1.49). Catalysed by hydroxymethylpyrimidine/phosphomethylpyrimidine kinase: thiD (EGX58_08155).
(3) 4-Amino-2-methyl-5-(phosphooxymethyl)pyrimidine <=> 4-Amino-5-hydroxymethyl-2-methylpyrimidine diphosphate. ATP + 4-Amino-2-methyl-5-(phosphooxymethyl)pyrimidine <=> ADP + 4-Amino-5-hydroxymethyl-2-methylpyrimidine diphosphate (R04509, EC 2.7.4.7). Catalysed by hydroxymethylpyrimidine/phosphomethylpyrimidine kinase: thiD.
(4) 4-Amino-5-hydroxymethyl-2-methylpyrimidine diphosphate + 4-Methyl-5-(2-phosphooxyethyl)thiazole <=> Thiamin monophosphate. 4-Amino-5-hydroxymethyl-2-methylpyrimidine diphosphate + 4-Methyl-5-(2-phosphooxyethyl)thiazole <=> Diphosphate + Thiamin monophosphate (R03223, EC 2.5.1.3). Catalysed by thiamine-phosphate pyrophosphorylase: EGX58_08165.

C10-C20 isoprenoid biosynthesis, bacteria (module M00364, complete in this genome):
(1) Dimethylallyl diphosphate + Isopentenyl diphosphate <=> Geranyl diphosphate. Dimethylallyl diphosphate + Isopentenyl diphosphate <=> Diphosphate + Geranyl diphosphate (R01658, EC 2.5.1.1). Catalysed by geranylgeranyl diphosphate synthase, type II: EGX58_10390.
(2) Geranyl diphosphate + Isopentenyl diphosphate <=> trans,trans-Farnesyl diphosphate. Geranyl diphosphate + Isopentenyl diphosphate <=> Diphosphate + trans,trans-Farnesyl diphosphate (R02003, EC 2.5.1.10). Catalysed by geranylgeranyl diphosphate synthase, type II: EGX58_10390.
(3) trans,trans-Farnesyl diphosphate + Isopentenyl diphosphate <=> Geranylgeranyl diphosphate. trans,trans-Farnesyl diphosphate + Isopentenyl diphosphate <=> Diphosphate + Geranylgeranyl diphosphate (R02061, EC 2.5.1.29). Catalysed by geranylgeranyl diphosphate synthase, type II: EGX58_10390.

UDP-Glc biosynthesis, Glc => UDP-Glc (module M00549, complete in this genome):
(1) alpha-D-Glucose <=> alpha-D-Glucose 6-phosphate. Reaction R01786 (EGX58_10265), as in step 1 of module M00001.
(2) alpha-D-Glucose 6-phosphate <=> D-Glucose 1-phosphate. D-Glucose 1-phosphate <=> alpha-D-Glucose 6-phosphate (R00959, EC 5.4.2.2). Catalysed by phosphoglucomutase: EGX58_05340.
(3) D-Glucose 1-phosphate <=> UDP-glucose. UTP + D-Glucose 1-phosphate <=> Diphosphate + UDP-glucose (R00289, EC 2.7.7.9). Catalysed by UTP--glucose-1-phosphate uridylyltransferase: EGX58_06425.

Betaine biosynthesis, choline => betaine (module M00555, complete in this genome):
(1) Choline <=> Betaine aldehyde. Choline + Acceptor <=> Betaine aldehyde + Reduced acceptor (R01025, EC 1.1.99.1). Catalysed by choline dehydrogenase: betA (EGX58_05880).
(2) Betaine aldehyde <=> Betaine. Betaine aldehyde + NAD+ + H2O <=> Betaine + NADH + 2 H+ (R02565, EC 1.2.1.8). Catalysed by betaine-aldehyde dehydrogenase: betB (EGX58_05875). Alternatively: Betaine aldehyde + NADP+ + H2O <=> Betaine + NADPH + 2 H+ (R02566, EC 1.2.1.8). Catalysed by betaine-aldehyde dehydrogenase: betB.

Pyruvate oxidation, pyruvate => acetyl-CoA (module M00307, complete in this genome):
(1) Pyruvate + Thiamin diphosphate => 2-(alpha-Hydroxyethyl)thiamine diphosphate. Pyruvate + Thiamin diphosphate <=> 2-(alpha-Hydroxyethyl)thiamine diphosphate + CO2 (R00014, EC 1.2.4.1, 2.2.1.6). Catalysed by pyruvate dehydrogenase E1 component subunit alpha: pdhA (EGX58_01230); pyruvate dehydrogenase E1 component subunit beta: EGX58_01225; acetolactate synthase I/II/III large subunit: alsS, ilvB; acetolactate synthase I/III small subunit: EGX58_08340.
(2) 2-(alpha-Hydroxyethyl)thiamine diphosphate + Enzyme N6-(lipoyl)lysine <=> [Dihydrolipoyllysine-residue acetyltransferase] S-acetyldihydrolipoyllysine + Thiamin diphosphate (R03270, EC 1.2.4.1). Catalysed by pyruvate dehydrogenase E1 component subunit alpha: pdhA; pyruvate dehydrogenase E1 component subunit beta: EGX58_01225.
(3) [Dihydrolipoyllysine-residue acetyltransferase] S-acetyldihydrolipoyllysine => Acetyl-CoA + Enzyme N6-(dihydrolipoyl)lysine. Acetyl-CoA + Enzyme N6-(dihydrolipoyl)lysine <=> CoA + [Dihydrolipoyllysine-residue acetyltransferase] S-acetyldihydrolipoyllysine (R02569, EC 2.3.1.12). Catalysed by pyruvate dehydrogenase E2 component (dihydrolipoyllysine-residue acetyltransferase): EGX58_01220, EGX58_05025.
- Alternative to steps 1-3: Pyruvate <=> Acetyl-CoA. Pyruvate + CoA + NAD+ <=> Acetyl-CoA + CO2 + NADH + H+ (R00209, EC 1.2.1.104). Catalysed by pyruvate dehydrogenase E1 component subunit alpha: pdhA; pyruvate dehydrogenase E1 component subunit beta: EGX58_01225; dihydrolipoyl dehydrogenase: lpdA; pyruvate dehydrogenase E2 component (dihydrolipoyllysine-residue acetyltransferase): EGX58_01220, EGX58_05025. Alternatively: 2 Reduced ferredoxin + Acetyl-CoA + CO2 + 2 H+ <=> 2 Oxidized ferredoxin + Pyruvate + CoA (R01196, EC 1.2.7.11). Catalysed by 2-oxoglutarate/2-oxoacid ferredoxin oxidoreductase subunit alpha: EGX58_00340; 2-oxoglutarate/2-oxoacid ferredoxin oxidoreductase subunit beta: EGX58_00335.
(4) Enzyme N6-(dihydrolipoyl)lysine <=> Enzyme N6-(lipoyl)lysine. Reaction R07618 (lpdA), as in step 6 of module M00009.

Arginine biosynthesis, ornithine => arginine (module M00844, complete in this genome):
(1) Carbamoyl phosphate + L-Ornithine <=> L-Citrulline. Carbamoyl phosphate + L-Ornithine <=> Orthophosphate + L-Citrulline (R01398, EC 2.1.3.3). Catalysed by ornithine carbamoyltransferase: argF (EGX58_05210).
(2) L-Citrulline + L-Aspartate <=> N-(L-Arginino)succinate. ATP + L-Citrulline + L-Aspartate <=> AMP + Diphosphate + N-(L-Arginino)succinate (R01954, EC 6.3.4.5). Catalysed by argininosuccinate synthase: EGX58_02015.
(3) N-(L-Arginino)succinate <=> L-Arginine + Fumarate. N-(L-Arginino)succinate <=> Fumarate + L-Arginine (R01086, EC 4.3.2.1). Catalysed by argininosuccinate lyase: argH (EGX58_02020).

Staphyloferrin A biosynthesis, L-ornithine => staphyloferrin A (module M00876, complete in this genome):
(1) L-Ornithine <=> D-Ornithine (R00672, EC 5.1.1.12). Catalysed by ornithine racemase: EGX58_07750.
(2) D-Ornithine + Citrate <=> N5-Citryl-D-ornithine. D-Ornithine + Citrate + ATP <=> N5-Citryl-D-ornithine + AMP + Diphosphate (R12353, EC 6.3.2.58). Catalysed by D-ornithine---citrate ligase: EGX58_07740.
(3) N5-Citryl-D-ornithine + Citrate <=> Staphyloferrin A. N5-Citryl-D-ornithine + Citrate + ATP <=> Staphyloferrin A + AMP + Diphosphate (R12354, EC 6.3.2.57). Catalysed by staphyloferrin A synthase: EGX58_07745.

Lipoic acid biosynthesis, animals and bacteria, octanoyl-ACP => dihydrolipoyl-H => dihydrolipoyl-E2 (module M00883, complete in this genome):
(1) Octanoyl-[acp] <=> [Glycine cleavage system H]-N6-octanoyl-L-lysine. Octanoyl-[acp] + Glycine cleavage system H <=> [Glycine cleavage system H]-N6-octanoyl-L-lysine + Acyl-carrier protein (R12428, EC 2.3.1.181). Catalysed by lipoyl(octanoyl) transferase: EGX58_10335.
(2) [Glycine cleavage system H]-N6-octanoyl-L-lysine <=> Dihydrolipoylprotein. [Glycine cleavage system H]-N6-octanoyl-L-lysine + [Fe-S] cluster scaffold protein carrying a [4Fe-4S]2+ cluster + 2 S-Adenosyl-L-methionine + 2 Reduced [2Fe-2S] ferredoxin + 8 H+ <=> Dihydrolipoylprotein + [Fe-S] cluster scaffold protein + 2 Hydrogen sulfide + 4 Fe2+ + 2 L-Methionine + 2 5'-Deoxyadenosine + 2 Oxidized [2Fe-2S] ferredoxin (R12424, EC 2.8.1.8). Catalysed by lipoyl synthase: lipA (EGX58_02190).
(3) Dihydrolipoylprotein <=> Enzyme N6-(dihydrolipoyl)lysine. Dihydrolipoylprotein + Lipoyl-carrier protein E2 <=> Glycine cleavage system H + Enzyme N6-(dihydrolipoyl)lysine (R12432, EC 2.3.1.204). Catalysed by lipoyl-[GcvH]:protein N-lipoyltransferase: EGX58_03250.

Cysteine biosynthesis, serine => cysteine (module M00021, complete in this genome):
(1) L-Serine <=> O-Acetyl-L-serine. L-Serine + Acetyl-CoA <=> O-Acetyl-L-serine + CoA (R00586, EC 2.3.1.30). Catalysed by serine O-acetyltransferase: cysE (EGX58_03640).
(2) O-Acetyl-L-serine + Hydrogen sulfide <=> L-Cysteine. O-Acetyl-L-serine + Hydrogen sulfide <=> L-Cysteine + Acetate (R00897, EC 2.5.1.47). Catalysed by cysteine synthase: cysK (EGX58_03800).

Phosphate acetyltransferase-acetate kinase pathway, acetyl-CoA => acetate (module M00579, complete in this genome):
(1) Acetyl-CoA <=> Acetyl phosphate. Acetyl-CoA + Orthophosphate <=> CoA + Acetyl phosphate (R00230, EC 2.3.1.8). Catalysed by phosphate acetyltransferase: pta (EGX58_03255).
(2) Acetyl phosphate <=> Acetate. ATP + Acetate <=> ADP + Acetyl phosphate (R00315, EC 2.7.2.1). Catalysed by acetate kinase: EGX58_09530.

Reductive citrate cycle (Arnon-Buchanan cycle) (module M00173, partly present):
(1) Acetyl-CoA <=> Pyruvate. Reaction R01196 (EGX58_00340, EGX58_00335), as in the alternative to steps 1-3 of module M00307.
(2) Pyruvate <=> Phosphoenolpyruvate. ATP + Pyruvate + Orthophosphate <=> AMP + Phosphoenolpyruvate + Diphosphate (R00206, EC 2.7.9.1). Catalysed by pyruvate, orthophosphate dikinase: EGX58_05905.
(3) Phosphoenolpyruvate <=> Oxaloacetate. Reaction R00345. No gene is listed for this step.
- Alternative to steps 2-3: Pyruvate <=> Oxaloacetate. ATP + Pyruvate + HCO3- <=> ADP + Orthophosphate + Oxaloacetate (R00344, EC 6.4.1.1). Catalysed by pyruvate carboxylase: EGX58_01125.
(4) Oxaloacetate <=> (S)-Malate. Reaction R00342. No gene is listed for this step.
(5) (S)-Malate <=> Fumarate. Reaction R01082 (fumC), as in step 9 of module M00009.
(6) Fumarate <=> Succinate. Reaction R02164 (sdhA, sdhB, EGX58_01005), as in step 8 of module M00009.
(7) Succinate <=> Succinyl-CoA. Reaction R00405 (sucD, EGX58_00550), as in step 7 of module M00009.
(8) Succinyl-CoA <=> 2-Oxoglutarate. Reaction R01197 (EGX58_00340, EGX58_00335), as in the alternative to steps 4-5 of module M00009.
(9) 2-Oxoglutarate <=> Isocitrate. Reaction R00267 (EGX58_09605), as in step 3 of module M00009.
(10) Isocitrate <=> cis-Aconitate. Reaction R01900 (acnA), as in step 2 of module M00009.
(11) cis-Aconitate <=> Citrate. Reaction R01325 (acnA), as in step 2 of module M00009.
(12) Citrate <=> (3S)-Citryl-CoA. Reaction R01322. No gene is listed for this step.
(13) (3S)-Citryl-CoA <=> Oxaloacetate + Acetyl-CoA. Reaction R00354. No gene is listed for this step.

Heme biosynthesis, plants and bacteria, glutamate => heme (module M00121, partly present):
(1) L-Glutamate <=> L-Glutamyl-tRNA(Glu). tRNA(Glu) + L-Glutamate + ATP <=> L-Glutamyl-tRNA(Glu) + Diphosphate + AMP (R05578, EC 6.1.1.24). Catalysed by nondiscriminating glutamyl-tRNA synthetase: EGX58_03645.
(2) L-Glutamyl-tRNA(Glu) <=> (S)-4-Amino-5-oxopentanoate. Reaction R04109 (EGX58_09705), as in step 1 of module M00926.
(3) (S)-4-Amino-5-oxopentanoate <=> 5-Aminolevulinate. Reaction R02272 (EGX58_08805, hemL), as in step 2 of module M00926.
(4) 5-Aminolevulinate <=> Porphobilinogen. Reaction R00036 (hemB), as in step 3 of module M00926.
(5) Porphobilinogen <=> Hydroxymethylbilane. Reaction R00084 (EGX58_09715), as in step 4 of module M00926.
(6) Hydroxymethylbilane <=> Uroporphyrinogen III. Reaction R03165 (EGX58_09720), as in step 5 of module M00926.
(7) Uroporphyrinogen III <=> Coproporphyrinogen III. Reaction R03197 (hemE), as in step 6 of module M00926.
(8) Coproporphyrinogen III <=> Protoporphyrinogen IX. Reaction R03220 or R06895. No gene is listed for this step.
(9) Protoporphyrinogen IX <=> Protoporphyrin. Protoporphyrinogen IX + 3 Oxygen <=> Protoporphyrin + 3 Hydrogen peroxide (R03222, EC 1.3.3.4). Catalysed by protoporphyrinogen/coproporphyrinogen III oxidase: EGX58_09115.
(10) Protoporphyrin <=> Heme. Protoporphyrin + Fe2+ <=> Heme + 2 H+ (R00310, EC 4.98.1.1). Catalysed by protoporphyrin/coproporphyrin ferrochelatase: hemH.

Lysine biosynthesis, acetyl-DAP pathway, aspartate => lysine (module M00525, partly present):
(1) L-Aspartate <=> 4-Phospho-L-aspartate. Reaction R00480 (EGX58_11210), as in step 1 of module M00017.
(2) 4-Phospho-L-aspartate <=> L-Aspartate 4-semialdehyde. Reaction R02291 (EGX58_10920), as in step 2 of module M00017.
(3) L-Aspartate 4-semialdehyde <=> (2S,4S)-4-Hydroxy-2,3,4,5-tetrahydrodipicolinate. L-Aspartate 4-semialdehyde + Pyruvate <=> (2S,4S)-4-Hydroxy-2,3,4,5-tetrahydrodipicolinate + H2O (R10147, EC 4.3.3.7). Catalysed by 4-hydroxy-tetrahydrodipicolinate synthase: EGX58_10915.
(4) (2S,4S)-4-Hydroxy-2,3,4,5-tetrahydrodipicolinate <=> 2,3,4,5-Tetrahydrodipicolinate. 2,3,4,5-Tetrahydrodipicolinate + NAD+ + H2O <=> (2S,4S)-4-Hydroxy-2,3,4,5-tetrahydrodipicolinate + NADH + H+ (R04198, EC 1.17.1.8). Catalysed by 4-hydroxy-tetrahydrodipicolinate reductase: EGX58_10910. Alternatively: 2,3,4,5-Tetrahydrodipicolinate + NADP+ + H2O <=> (2S,4S)-4-Hydroxy-2,3,4,5-tetrahydrodipicolinate + NADPH + H+ (R04199, EC 1.17.1.8). Catalysed by 4-hydroxy-tetrahydrodipicolinate reductase: EGX58_10910.
(5) 2,3,4,5-Tetrahydrodipicolinate <=> N-Acetyl-L-2-amino-6-oxopimelate. 2,3,4,5-Tetrahydrodipicolinate + Acetyl-CoA + H2O <=> N-Acetyl-L-2-amino-6-oxopimelate + CoA (R04364, EC 2.3.1.89). Catalysed by tetrahydrodipicolinate N-acetyltransferase: dapD (EGX58_10905).
(6) N-Acetyl-L-2-amino-6-oxopimelate <=> N6-Acetyl-LL-2,6-diaminoheptanedioate. N6-Acetyl-LL-2,6-diaminoheptanedioate + 2-Oxoglutarate <=> N-Acetyl-L-2-amino-6-oxopimelate + L-Glutamate (R04467, EC 2.6.1.-). Catalysed by aminotransferase: EGX58_01445.
(7) N6-Acetyl-LL-2,6-diaminoheptanedioate <=> LL-2,6-Diaminoheptanedioate. Reaction R02733. No gene is listed for this step.
(8) LL-2,6-Diaminoheptanedioate <=> meso-2,6-Diaminoheptanedioate. Reaction R02735. No gene is listed for this step.
(9) meso-2,6-Diaminoheptanedioate <=> L-Lysine. meso-2,6-Diaminoheptanedioate <=> L-Lysine + CO2 (R00451, EC 4.1.1.20). Catalysed by diaminopimelate decarboxylase: lysA (EGX58_10890).

Pimeloyl-ACP biosynthesis, BioC-BioH pathway, malonyl-ACP => pimeloyl-ACP (module M00572, partly present):
(1) Malonyl-[acyl-carrier protein] <=> Malonyl-[acp] methyl ester. Reaction R09543. No gene is listed for this step.
(2) Malonyl-[acp] methyl ester <=> 3-Ketoglutaryl-[acp] methyl ester. Malonyl-[acp] methyl ester + Malonyl-[acyl-carrier protein] <=> 3-Ketoglutaryl-[acp] methyl ester + CO2 + Acyl-carrier protein (R10115, EC 2.3.1.179). Catalysed by 3-oxoacyl-[acyl-carrier-protein] synthase II: fabF.
(3) 3-Ketoglutaryl-[acp] methyl ester <=> 3-Hydroxyglutaryl-[acp] methyl ester. 3-Ketoglutaryl-[acp] methyl ester + NADPH + H+ <=> 3-Hydroxyglutaryl-[acp] methyl ester + NADP+ (R10116, EC 1.1.1.100). Catalysed by 3-oxoacyl-[acyl-carrier protein] reductase: EGX58_00385, fabG, EGX58_05775.
(4) 3-Hydroxyglutaryl-[acp] methyl ester <=> Enoylglutaryl-[acp] methyl ester. 3-Hydroxyglutaryl-[acp] methyl ester <=> Enoylglutaryl-[acp] methyl ester + H2O (R10117, EC 4.2.1.59). Catalysed by 3-hydroxyacyl-[acyl-carrier-protein] dehydratase: EGX58_08130.
(5) Enoylglutaryl-[acp] methyl ester <=> Glutaryl-[acp] methyl ester. Enoylglutaryl-[acp] methyl ester + NADPH + H+ <=> Glutaryl-[acp] methyl ester + NADP+ (R10118, EC 1.3.1.10). Catalysed by enoyl-[acyl-carrier protein] reductase I: fabI.
(6) Glutaryl-[acp] methyl ester <=> 3-Ketopimeloyl-[acp] methyl ester. Glutaryl-[acp] methyl ester + Malonyl-[acyl-carrier protein] <=> 3-Ketopimeloyl-[acp] methyl ester + CO2 + Acyl-carrier protein (R10119, EC 2.3.1.179). Catalysed by 3-oxoacyl-[acyl-carrier-protein] synthase II: fabF.
(7) 3-Ketopimeloyl-[acp] methyl ester <=> 3-Hydroxypimeloyl-[acp] methyl ester. 3-Ketopimeloyl-[acp] methyl ester + NADPH + H+ <=> 3-Hydroxypimeloyl-[acp] methyl ester + NADP+ (R10120, EC 1.1.1.100). Catalysed by 3-oxoacyl-[acyl-carrier protein] reductase: EGX58_00385, fabG, EGX58_05775.
(8) 3-Hydroxypimeloyl-[acp] methyl ester <=> Enoylpimeloyl-[acp] methyl ester. 3-Hydroxypimeloyl-[acp] methyl ester <=> Enoylpimeloyl-[acp] methyl ester + H2O (R10121, EC 4.2.1.59). Catalysed by 3-hydroxyacyl-[acyl-carrier-protein] dehydratase: EGX58_08130.
(9) Enoylpimeloyl-[acp] methyl ester <=> Pimeloyl-[acyl-carrier protein] methyl ester. Enoylpimeloyl-[acp] methyl ester + NADPH + H+ <=> Pimeloyl-[acyl-carrier protein] methyl ester + NADP+ (R10122, EC 1.3.1.10). Catalysed by enoyl-[acyl-carrier protein] reductase I: fabI.
(10) Pimeloyl-[acyl-carrier protein] methyl ester <=> Pimeloyl-[acyl-carrier protein]. Reaction R09725. No gene is listed for this step.

Thiamine biosynthesis, prokaryotes, AIR (+ DXP/glycine) => TMP/TPP (module M00895, partly present):
(1) Sulfur-carrier protein <=> Adenylyl-[sulfur-carrier protein]. Sulfur-carrier protein + ATP <=> Adenylyl-[sulfur-carrier protein] + Diphosphate (R07459, EC 2.7.7.73). Catalysed by sulfur carrier protein ThiS adenylyltransferase: EGX58_06350.
(2) Adenylyl-[sulfur-carrier protein] <=> Thiocarboxy-[sulfur-carrier protein]. [Enzyme]-S-sulfanylcysteine + Adenylyl-[sulfur-carrier protein] + Reduced acceptor <=> AMP + Thiocarboxy-[sulfur-carrier protein] + [Enzyme]-cysteine + Acceptor (R07461, EC 2.8.1.4). Catalysed by tRNA uracil 4-sulfurtransferase: thiI (EGX58_09510).
(3) New starting compound: Glycine <=> Iminoglycine. Glycine + Oxygen <=> Iminoglycine + Hydrogen peroxide (R07463, EC 1.4.3.19). Catalysed by glycine oxidase: thiO (EGX58_06365).
(4) 1-Deoxy-D-xylulose 5-phosphate + Iminoglycine + Thiocarboxy-[sulfur-carrier protein] <=> 2-[(2R,5Z)-2-Carboxy-4-methylthiazol-5(2H)-ylidene]ethyl phosphate. 1-Deoxy-D-xylulose 5-phosphate + Iminoglycine + Thiocarboxy-[sulfur-carrier protein] <=> 2-[(2R,5Z)-2-Carboxy-4-methylthiazol-5(2H)-ylidene]ethyl phosphate + Sulfur-carrier protein + 2 H2O (R10247, EC 2.8.1.10). Catalysed by thiazole synthase: EGX58_06355.
(5) 2-[(2R,5Z)-2-Carboxy-4-methylthiazol-5(2H)-ylidene]ethyl phosphate <=> 2-(2-Carboxy-4-methylthiazol-5-yl)ethyl phosphate (R09977, EC 5.3.99.10). Catalysed by thiazole tautomerase (transcriptional regulator TenI): EGX58_06370.
(6) New starting compound: Aminoimidazole ribotide <=> 4-Amino-2-methyl-5-(phosphooxymethyl)pyrimidine. Aminoimidazole ribotide + S-Adenosyl-L-methionine <=> 4-Amino-2-methyl-5-(phosphooxymethyl)pyrimidine + 5'-Deoxyadenosine + L-Methionine + Formate + CO (R03472, EC 4.1.99.17). Catalysed by phosphomethylpyrimidine synthase: thiC (EGX58_05045).
(7) 4-Amino-2-methyl-5-(phosphooxymethyl)pyrimidine <=> 4-Amino-5-hydroxymethyl-2-methylpyrimidine diphosphate. Reaction R04509 (thiD), as in step 3 of module M00899.
(8) 4-Amino-5-hydroxymethyl-2-methylpyrimidine diphosphate + 2-(2-Carboxy-4-methylthiazol-5-yl)ethyl phosphate <=> Thiamin monophosphate. 4-Amino-5-hydroxymethyl-2-methylpyrimidine diphosphate + 2-(2-Carboxy-4-methylthiazol-5-yl)ethyl phosphate <=> Thiamin monophosphate + Diphosphate + CO2 (R10712, EC 2.5.1.3). Catalysed by thiamine-phosphate pyrophosphorylase: EGX58_08165.
(9) Thiamin monophosphate <=> Thiamin diphosphate. Reaction R00617. No gene is listed for this step.

Siroheme biosynthesis, glutamyl-tRNA => siroheme (module M00846, partly present):
(1) L-Glutamyl-tRNA(Glu) <=> (S)-4-Amino-5-oxopentanoate. Reaction R04109 (EGX58_09705), as in step 1 of module M00926.
(2) (S)-4-Amino-5-oxopentanoate <=> 5-Aminolevulinate. Reaction R02272 (EGX58_08805, hemL), as in step 2 of module M00926.
(3) 5-Aminolevulinate <=> Porphobilinogen. Reaction R00036 (hemB), as in step 3 of module M00926.
(4) Porphobilinogen <=> Hydroxymethylbilane. Reaction R00084 (EGX58_09715), as in step 4 of module M00926.
(5) Hydroxymethylbilane <=> Uroporphyrinogen III. Reaction R03165 (EGX58_09720), as in step 5 of module M00926.
(6) Uroporphyrinogen III <=> Precorrin 2. 2 S-Adenosyl-L-methionine + Uroporphyrinogen III <=> 2 S-Adenosyl-L-homocysteine + Precorrin 2 (R03194, EC 2.1.1.107). Catalysed by uroporphyrin-III C-methyltransferase: cobA (EGX58_05825), cobA (EGX58_06740).
(7) Precorrin 2 <=> Sirohydrochlorin. Precorrin 2 + NAD+ <=> Sirohydrochlorin + NADH + H+ (R03947, EC 1.3.1.76). Catalysed by precorrin-2 dehydrogenase: EGX58_05830.
(8) Sirohydrochlorin <=> Siroheme. Reaction R02864. No gene is listed for this step.

De novo pyrimidine biosynthesis, glutamine (+ PRPP) => UMP (module M00051, partly present):
(1) L-Glutamine <=> Carbamoyl phosphate. 2 ATP + L-Glutamine + HCO3- + H2O <=> 2 ADP + Orthophosphate + L-Glutamate + Carbamoyl phosphate (R00575, EC 6.3.5.5). Catalysed by carbamoyl-phosphate synthase large subunit: EGX58_00765; carbamoyl-phosphate synthase small subunit: EGX58_00770.
(2) Carbamoyl phosphate <=> N-Carbamoyl-L-aspartate. Carbamoyl phosphate + L-Aspartate <=> Orthophosphate + N-Carbamoyl-L-aspartate (R01397, EC 2.1.3.2). Catalysed by aspartate carbamoyltransferase catalytic subunit: EGX58_00780.
(3) N-Carbamoyl-L-aspartate <=> (S)-Dihydroorotate. (S)-Dihydroorotate + H2O <=> N-Carbamoyl-L-aspartate (R01993, EC 3.5.2.3). Catalysed by dihydroorotase: EGX58_00775.
(4) (S)-Dihydroorotate <=> Orotate. (S)-Dihydroorotate + Fumarate <=> Orotate + Succinate (R01867, EC 1.3.98.1). Catalysed by dihydroorotate dehydrogenase (fumarate): EGX58_05985.
(5) Orotate + 5-Phospho-alpha-D-ribose 1-diphosphate <=> Orotidine 5'-phosphate. Orotidine 5'-phosphate + Diphosphate <=> Orotate + 5-Phospho-alpha-D-ribose 1-diphosphate (R01870, EC 2.4.2.10). Catalysed by orotate phosphoribosyltransferase: EGX58_00755.
(6) Orotidine 5'-phosphate <=> UMP. Orotidine 5'-phosphate <=> UMP + CO2 (R00965, EC 4.1.1.23). Catalysed by orotidine-5'-phosphate decarboxylase: EGX58_00760.

C5 isoprenoid biosynthesis, mevalonate pathway (module M00095, partly present):
(1) Acetyl-CoA <=> Acetoacetyl-CoA. 2 Acetyl-CoA <=> CoA + Acetoacetyl-CoA (R00238, EC 2.3.1.9). Catalysed by acetyl-CoA C-acetyltransferase: EGX58_03315, EGX58_06155.
(2) Acetoacetyl-CoA + Acetyl-CoA <=> (S)-3-Hydroxy-3-methylglutaryl-CoA. (S)-3-Hydroxy-3-methylglutaryl-CoA + CoA <=> Acetyl-CoA + H2O + Acetoacetyl-CoA (R01978, EC 2.3.3.10). Catalysed by hydroxymethylglutaryl-CoA synthase: EGX58_06150.
(3) (S)-3-Hydroxy-3-methylglutaryl-CoA <=> (R)-Mevalonate. Reaction R02082. No gene is listed for this step.
(4) (R)-Mevalonate <=> (R)-5-Phosphomevalonate. ATP + (R)-Mevalonate <=> ADP + (R)-5-Phosphomevalonate (R02245, EC 2.7.1.36). Catalysed by mevalonate kinase: mvk (EGX58_03245).
(5) (R)-5-Phosphomevalonate <=> (R)-5-Diphosphomevalonate. ATP + (R)-5-Phosphomevalonate <=> ADP + (R)-5-Diphosphomevalonate (R03245, EC 2.7.4.2). Catalysed by phosphomevalonate kinase: EGX58_03235.
(6) (R)-5-Diphosphomevalonate <=> Isopentenyl diphosphate. ATP + (R)-5-Diphosphomevalonate <=> ADP + Orthophosphate + Isopentenyl diphosphate + CO2 (R01121, EC 4.1.1.33). Catalysed by diphosphomevalonate decarboxylase: mvaD (EGX58_03240).
(7) Isopentenyl diphosphate <=> Dimethylallyl diphosphate (R01123, EC 5.3.3.2). Catalysed by isopentenyl-diphosphate Delta-isomerase: EGX58_07115.

Cysteine biosynthesis, methionine => cysteine (module M00609, partly present):
(1) L-Methionine <=> S-Adenosyl-L-methionine. Orthophosphate + Diphosphate + S-Adenosyl-L-methionine <=> ATP + L-Methionine + H2O (R00177, EC 2.5.1.6). Catalysed by S-adenosylmethionine synthetase: EGX58_09195.
(2) S-Adenosyl-L-methionine <=> S-Adenosyl-L-homocysteine. Reaction R10404. No gene is listed for this step.
(3) S-Adenosyl-L-homocysteine <=> S-Ribosyl-L-homocysteine. S-Adenosyl-L-homocysteine + H2O <=> S-Ribosyl-L-homocysteine + Adenine (R00194, EC 3.2.2.9). Catalysed by adenosylhomocysteine nucleosidase: EGX58_10010.
(4) S-Ribosyl-L-homocysteine <=> L-Homocysteine. S-Ribosyl-L-homocysteine <=> (S)-4,5-Dihydroxypentane-2,3-dione + L-Homocysteine (R01291, EC 4.4.1.21). Catalysed by S-ribosylhomocysteine lyase: EGX58_07955.
(5) L-Homocysteine <=> L-Cystathionine. O-Acetyl-L-serine + L-Homocysteine <=> L-Cystathionine + Acetate (R10305, EC 2.5.1.134). Catalysed by cystathionine beta-synthase (O-acetyl-L-serine): EGX58_04085.
(6) L-Cystathionine <=> L-Cysteine. L-Cystathionine + H2O <=> L-Cysteine + Ammonia + 2-Oxobutanoate (R01001, EC 4.4.1.1). Catalysed by cystathionine gamma-lyase / homocysteine desulfhydrase: EGX58_04080.

Pyrimidine deoxyribonucleotide biosynthesis, UDP => dTTP (module M00938, partly present):
(1) UDP <=> dUDP. Reaction R02018 (nrdE, nrdF), as in step 7 of module M00053.
(2) dUDP <=> dUTP. Reaction R02331 (EGX58_10600), as in step 8 of module M00053.
(3) dUTP <=> dUMP. Reaction R02100. No gene is listed for this step.
(4) dUMP <=> dTMP. dUMP + 5,10-Methylenetetrahydrofolate <=> Dihydrofolate + dTMP (R02101, EC 2.1.1.45). Catalysed by thymidylate synthase: EGX58_10765.
(5) dTMP <=> dTDP. ATP + dTMP <=> ADP + dTDP (R02094, EC 2.7.4.9). Catalysed by dTMP kinase: EGX58_03955.
(6) dTDP <=> dTTP. ATP + dTDP <=> ADP + dTTP (R02093, EC 2.7.4.6). Catalysed by nucleoside-diphosphate kinase: EGX58_10600.

Methylcitrate cycle (module M00982, partly present):
(1) Oxaloacetate + Propanoyl-CoA <=> 2-Methylcitrate. 2-Methylcitrate + CoA <=> Propanoyl-CoA + Oxaloacetate + H2O (R00931, EC 2.3.3.5). Catalysed by 2-methylcitrate synthase: EGX58_09600.
(2) 2-Methylcitrate <=> 2-Methyl-trans-aconitate. Reaction R11263. No gene is listed for this step.
(3) 2-Methyl-trans-aconitate <=> (Z)-But-2-ene-1,2,3-tricarboxylate. Reaction R11264. No gene is listed for this step.
(4) (Z)-But-2-ene-1,2,3-tricarboxylate <=> (2S,3R)-3-Hydroxybutane-1,2,3-tricarboxylate. (2S,3R)-3-Hydroxybutane-1,2,3-tricarboxylate <=> (Z)-But-2-ene-1,2,3-tricarboxylate + H2O (R04425, EC 4.2.1.99). Catalysed by aconitate hydratase A / 2-methylisocitrate dehydratase: acnA.
(5) (2S,3R)-3-Hydroxybutane-1,2,3-tricarboxylate <=> Succinate. Reaction R00409. No gene is listed for this step.
(6) Succinate <=> Fumarate. Reaction R02164 (sdhA, sdhB, EGX58_01005), as in step 8 of module M00009.
(7) Fumarate <=> (S)-Malate. Reaction R01082 (fumC), as in step 9 of module M00009.
(8) (S)-Malate <=> Oxaloacetate. Reaction R00361 (mqo), as in step 10 of module M00009.

Adenine ribonucleotide degradation, AMP => Urate (module M00958, partly present):
(1) AMP <=> IMP. Reaction R00181. No gene is listed for this step.
(2) IMP <=> Inosine. IMP + H2O <=> Inosine + Orthophosphate (R01126, EC 3.1.3.5). Catalysed by 2',3'-cyclic-nucleotide 2'-phosphodiesterase / 3'-nucleotidase / 5'-nucleotidase: EGX58_03505.
(3) From the substrate of step 1: AMP <=> Adenosine. AMP + H2O <=> Adenosine + Orthophosphate (R00183, EC 3.1.3.5). Catalysed by 2',3'-cyclic-nucleotide 2'-phosphodiesterase / 3'-nucleotidase / 5'-nucleotidase: EGX58_03505.
(4) Adenosine <=> Inosine. Adenosine + H2O <=> Inosine + Ammonia (R01560, EC 3.5.4.4). Catalysed by purine-nucleoside/S-methyl-5'-thioadenosine phosphorylase / adenosine deaminase: pgeF (EGX58_00850).
(5) Inosine <=> Hypoxanthine. Inosine + Orthophosphate <=> Hypoxanthine + alpha-D-Ribose 1-phosphate (R01863, EC 2.4.2.1). Catalysed by purine-nucleoside phosphorylase: deoD (EGX58_07930); purine-nucleoside/S-methyl-5'-thioadenosine phosphorylase / adenosine deaminase: pgeF.
(6) Hypoxanthine <=> Xanthine. Reaction R01768 or R01769. No gene is listed for this step.
(7) Xanthine <=> Urate. Reaction R02103 or R02107. No gene is listed for this step.

Phenylalanine biosynthesis, chorismate => phenylpyruvate => phenylalanine (module M00024, partly present):
(1) Chorismate <=> Prephenate (R01715, EC 5.4.99.5). Catalysed by chorismate mutase: EGX58_09815; 3-deoxy-7-phosphoheptulonate synthase / chorismate mutase: aroF.
(2) Prephenate <=> Phenylpyruvate. Prephenate <=> Phenylpyruvate + H2O + CO2 (R01373, EC 4.2.1.51). Catalysed by prephenate dehydratase: EGX58_08560.
(3) Phenylpyruvate <=> L-Phenylalanine. L-Phenylalanine + 2-Oxoglutarate <=> Phenylpyruvate + L-Glutamate (R00694, EC 2.6.1.9). Catalysed by histidinol-phosphate aminotransferase: hisC (EGX58_02665).

Tyrosine biosynthesis, chorismate => HPP => tyrosine (module M00025, partly present):
(1) Chorismate <=> Prephenate. Reaction R01715 (EGX58_09815, aroF), as in step 1 of module M00024.
(2) Prephenate <=> 3-(4-Hydroxyphenyl)pyruvate. Prephenate + NAD+ <=> 3-(4-Hydroxyphenyl)pyruvate + CO2 + NADH + H+ (R01728, EC 1.3.1.12). Catalysed by prephenate dehydrogenase: EGX58_11030.
(3) 3-(4-Hydroxyphenyl)pyruvate <=> L-Tyrosine. L-Tyrosine + 2-Oxoglutarate <=> 3-(4-Hydroxyphenyl)pyruvate + L-Glutamate (R00734, EC 2.6.1.9). Catalysed by histidinol-phosphate aminotransferase: hisC.

Isoleucine biosynthesis, pyruvate => 2-oxobutanoate (module M00535, partly present):
(1) Pyruvate <=> (R)-2-Methylmalate. Reaction R07399. No gene is listed for this step.
(2) (R)-2-Methylmalate <=> 2-Methylmaleate. (R)-2-Methylmalate <=> 2-Methylmaleate + H2O (R03896, EC 4.2.1.35). Catalysed by 3-isopropylmalate/(R)-2-methylmalate dehydratase large subunit: leuC; 3-isopropylmalate/(R)-2-methylmalate dehydratase small subunit: leuD.
(3) 2-Methylmaleate <=> D-erythro-3-Methylmalate. 2-Methylmaleate + H2O <=> D-erythro-3-Methylmalate (R03898, EC 4.2.1.35). Catalysed by 3-isopropylmalate/(R)-2-methylmalate dehydratase large subunit: leuC; 3-isopropylmalate/(R)-2-methylmalate dehydratase small subunit: leuD.
(4) D-erythro-3-Methylmalate <=> 2-Oxobutanoate. 2-Oxobutanoate + CO2 + NADH + H+ <=> D-erythro-3-Methylmalate + NAD+ (R00994, EC 1.1.1.85). Catalysed by 3-isopropylmalate dehydrogenase: leuB.

Assimilatory nitrate reduction, nitrate => ammonia (module M00531, partly present):
(1) Nitrate <=> Nitrite. Nitrite + Acceptor + H2O <=> Nitrate + Reduced acceptor (R00798, EC 1.7.99.-). Catalysed by nitrate reductase / nitrite oxidoreductase, alpha subunit: EGX58_06745; nitrate reductase / nitrite oxidoreductase, beta subunit: narH (EGX58_06750); nitrate reductase gamma subunit: narI (EGX58_06760).
(2) Nitrite <=> Ammonia. Ammonia + 3 NAD+ + 2 H2O <=> Nitrite + 3 NADH + 3 H+ (R00787, EC 1.7.1.4). Catalysed by nitrite reductase [NAD(P)H] small subunit: nirD (EGX58_06735); nitrite reductase [NAD(P)H] large subunit: EGX58_06730. Alternatively: Ammonia + 3 NADP+ + 2 H2O <=> Nitrite + 3 NADPH + 3 H+ (R00789, EC 1.7.1.4). Catalysed by nitrite reductase [NAD(P)H] small subunit: nirD; nitrite reductase [NAD(P)H] large subunit: EGX58_06730.

Acylglycerol degradation (module M00098, partly present):
(1) Triacylglycerol <=> 1,2-Diacyl-sn-glycerol. Triacylglycerol + H2O <=> 1,2-Diacyl-sn-glycerol + Fatty acid (R02250, EC 3.1.1.3). Catalysed by triacylglycerol lipase: EGX58_04865.
